Beta oxidation of phytanic acid (peroxisomal) in Homo sapiens
Subsystem of blankName (saracardoso/Metabolic_Models), a genome-scale metabolic model of Homo sapiens. It holds 21 reactions and 24 genes.

- AMP + phytanoyl-CoA + PPi <=> ATP + CoA + phytanic acid in the cytosol. MAR03480 (EC 6.2.1.24), encoded by SLC27A2. PMID 11356164, 11356164. KEGG R03631; MetaNetX MNXR103785, MNXR108311.
- AMP + phytanoyl-CoA + PPi => ATP + CoA + phytanic acid in the peroxisome. MAR03482 (EC 6.2.1.24), encoded by SLC27A2. PMID 11356164, 11356164, 10198260. KEGG R03631; MetaNetX MNXR108311. Closed in the default model.
- AKG + O2 + phytanoyl-CoA => 2-hydroxyphytanoyl-CoA + CO2 + succinate in the peroxisome. MAR03484 (EC 1.14.11.18), encoded by PHYH. PMID 8954107, 8954107, 16186124, 11555634. KEGG R05722; MetaNetX MNXR109782.
- 2-hydroxyphytanoyl-CoA => 2(S)-pristanal + formyl-CoA in the peroxisome. MAR03486 (EC 4.1.-.-), encoded by HACL1 or KRTAP11-1. PMID 10468558, 10468558, 9166898. MetaNetX MNXR118525. Closed in the default model.
- 2(S)-pristanal + H2O + NAD+ => (2R,6S,10S)-pristanate + 2 H+ + NADH in the peroxisome. MAR03488 (EC 1.14.11.18), encoded by PHYH. PMID 9662422, 9662422, 11356164, 11356164. MetaNetX MNXR95747. Closed in the default model.
- (2R,6S,10S)-pristanate + ATP + CoA => (2S)-pristanoyl-CoA + AMP + PPi in the peroxisome. MAR03489 (EC 6.2.1.3), encoded by ACSL4 or ACSBG1 or ACOT2 or ACSL3 or ACSBG2 or SLC27A2 or ACSL1 or ACSL6 or ACOT4 or ACSL5 or MEIKIN. PMID 11356164, 11356164. Closed in the default model.
- (2S)-pristanoyl-CoA + O2 => H2O2 + trans-2,3-dehydropristanoyl-CoA in the peroxisome. MAR03498 (EC 1.3.3.6), encoded by ACOX3 or ACOX1. PMID 11356164, 9271077, 11356164, 8387517, 8943006, 15599942. MetaNetX MNXR124340.
- H2O + trans-2,3-dehydropristanoyl-CoA => 3-hydroxypristanoyl-CoA in the peroxisome. MAR03501 (EC 4.2.1.17), encoded by HADHA and EHHADH and ECI1 and ECI2. PMID 11060359, 16385454, 8902629, 9089413. MetaNetX MNXR124341.
- 3-hydroxypristanoyl-CoA + NAD+ => 3-ketopristanoyl-CoA + H+ + NADH in the peroxisome. MAR03503 (EC 1.1.1.35, 1.1.1.211), encoded by ACAA1 and EHHADH and HSD17B4. PMID 11060359, 16385454, 8902629, 9089413.
- 3-ketopristanoyl-CoA + CoA => 4,8,12-trimethyltridecanoyl-CoA + propanoyl-CoA in the peroxisome. MAR03505 (EC 2.3.1.154), encoded by ACAA1 and MYO5B. PMID 10706581, 16685654. KEGG R05330; MetaNetX MNXR109488.
- 4,8,12-trimethyltridecanoyl-CoA + O2 => (4R,8R,12R)-trimethyl-(2E)-tridecenoyl-CoA + H2O2 in the peroxisome. MAR03506 (EC 1.3.3.6), encoded by ACOX3 or ACOX1. PMID 11356164, 9271077, 11356164, 9271077, 9469587.
- (4R,8R,12R)-trimethyl-(2E)-tridecenoyl-CoA + H2O => 3(R)-hydroxy-(4R,8R,12R)-trimethyl-tridecanoyl-CoA in the peroxisome. MAR03508 (EC 4.2.1.17), encoded by HADHA and EHHADH and ECI1 and ECI2. PMID 11060359, 11060359.
- 3(R)-hydroxy-(4R,8R,12R)-trimethyl-tridecanoyl-CoA + NAD+ => 3-oxo-(4R,8R,12R)-trimethyl-tridecanoyl-CoA + H+ + NADH in the peroxisome. MAR03509 (EC 1.1.1.35, 1.1.1.211), encoded by ACAA1 and EHHADH and HSD17B4. PMID 11060359, 11060359.
- 3-oxo-(4R,8R,12R)-trimethyl-tridecanoyl-CoA + CoA => (2R,6R,10R)-trimethyl-hendecanoyl-CoA + acetyl-CoA in the peroxisome. MAR03510 (EC 2.3.1.16), encoded by ACAA1 and MYO5B. PMID 11060359, 11060359.
- (2R,6R,10R)-trimethyl-hendecanoyl-CoA => (2S,6R,10R)-trimethyl-hendecanoyl-CoA in the peroxisome. MAR03511 (EC 5.1.99.4), encoded by AMACR. PMID 11060359, 11060359.
- (2S,6R,10R)-trimethyl-hendecanoyl-CoA + O2 => (2S,6R,10R)-trimethyl-(2E)-hendecenoyl-CoA + H2O2 in the peroxisome. MAR03512 (EC 1.3.3.6), encoded by ACOX3 or ACOX1. PMID 11356164, 9271077, 11356164, 9271077.
- (2S,6R,10R)-trimethyl-(2E)-hendecenoyl-CoA + H2O => 3(R)-hydroxy-(2S,6R,10)-trimethyl-hendecanoyl-CoA in the peroxisome. MAR03513 (EC 4.2.1.17), encoded by HADHA and EHHADH and ECI1 and ECI2. PMID 11060359, 11060359.
- 3(R)-hydroxy-(2S,6R,10)-trimethyl-hendecanoyl-CoA + NAD+ => 3-oxo-(2S,6R,10R)-trimethyl-hendecanoyl-CoA + H+ + NADH in the peroxisome. MAR03514 (EC 1.1.1.35, 1.1.1.211), encoded by ACAA1 and EHHADH and HSD17B4. PMID 11060359, 11060359.
- 3-oxo-(2S,6R,10R)-trimethyl-hendecanoyl-CoA + CoA => 4(R),8-dimethyl-nonanoyl-CoA + propanoyl-CoA in the peroxisome. MAR03515 (EC 2.3.1.154), encoded by ACAA1 and MYO5B. PMID 11060359, 11060359.
- (2R)-pristanoyl-CoA => (2S)-pristanoyl-CoA in the peroxisome. MAR03491 (EC 5.1.99.4), encoded by AMACR. PMID 11060344, 11060359, 7649182. Rhea 40450, 40447; MetaNetX MNXR124916. Closed in the default model.
- (2R)-pristanoyl-CoA + AMP + PPi => ATP + CoA + pristanic acid in the peroxisome. MAR03493 (EC 6.2.1.-), encoded by SLC27A2. PMID 11356164, 11356164, 10198260. MetaNetX MNXR103786, MNXR123753. Closed in the default model.